One subsystem of AGORA2 Staphylococcus aureus 04 02981, a genome-scale metabolic model of Staphylococcus aureus 04 02981, version 2.01: 4 reactions and 3 genes.

1. Aminobutyraldehyde Dehydrogenase, EC 1.2.1.-, 1.2.1.19, 1.2.1.3
   4-Aminobutanal + Water + Nicotinamide adenine dinucleotide → 4-Aminobutanoate + 2 proton + Nicotinamide adenine dinucleotide - reduced  (cytosol)
   Genes: SA2981_RS11135 or SA2981_RS10140

2. 4-Aminobutyraldehyde:nad[c]+ oxidoreductase, EC 1.2.1.3
   4-Aminobutanal + Water + Nicotinamide adenine dinucleotide phosphate ⇌ 4-Aminobutanoate + 2 proton + Nicotinamide adenine dinucleotide phosphate - reduced  (cytosol)
   Genes: SA2981_RS11135 or SA2981_RS10140

3. Aspartate 1-Decarboxylase, EC 4.1.1.11, 4.1.1.15
   L-aspartate + proton → beta-alanine + Carbon dioxide  (cytosol)
   Genes: 703339.3.2597.peg

4. Beta-Aminopropion Aldehyde:NAD+ Oxidoreductase
   beta-Aminopropion aldehyde + Water + Nicotinamide adenine dinucleotide → beta-alanine + 2 proton + Nicotinamide adenine dinucleotide - reduced  (cytosol)
   Genes: SA2981_RS10140 or SA2981_RS11135

Subsystem: Beta-alanine metabolism